One carbon pool by folate in Oceanobacillus iheyensis HTE831
Subsystem of KBase model GCF_000011245.1, a genome-scale metabolic model of Oceanobacillus iheyensis HTE831. It holds 6 reactions and 3 genes.
The model file names no subsystems; reactions are grouped by the subsystem or pathway that their identifiers have in BiGG, VMH, KEGG or MetaCyc, so a group may be only a fragment of its pathway.

1. 5,10-methylenetetrahydrofolate:NADP+ oxidoreductase (rxn00907_c0), EC 1.5.1.5
   NADP + 5-10-Methylenetetrahydrofolate <-> NADPH + 5-10-Methenyltetrahydrofolate  (cytosol)
   Genes: OB_RS09670
   KEGG R01220

2. 5,10-Methenyltetrahydrofolate 5-hydrolase(decyclizing) (rxn01211_c0), EC 3.5.4.9
   H2O + 5-10-Methenyltetrahydrofolate <-> H+ + 10-Formyltetrahydrofolate  (cytosol)
   Genes: OB_RS09670
   KEGG R01655

3. 5-Formyltetrahydrofolate cyclo-ligase (ADP-forming) (rxn01653_c0), EC 6.3.3.2
   ATP + 5-Formyltetrahydrofolate -> ADP + Phosphate + 5-10-Methenyltetrahydrofolate  (cytosol)
   Genes: OB_RS09895
   KEGG R02301

4. 5,6,7,8-Tetrahydrofolate:NADP+ oxidoreductase (rxn00686_c0), EC 1.5.1.3
   NADP + Tetrahydrofolate <-> NADPH + H+ + Dihydrofolate  (cytosol)
   Genes: OB_RS08965
   KEGG R00939

5. Dihydrofolate:NADP+ oxidoreductase (rxn01602_c0), EC 1.5.1.3
   NADP + Dihydrofolate <-> NADPH + H+ + Folate  (cytosol)
   Genes: OB_RS08965
   KEGG R02236

6. 5-methyltetrahydrofolate:NAD+ oxidoreductase (rxn04954_c0), EC 1.5.1.20
   NADH + H+ + 5-10-Methylenetetrahydrofolate -> NAD + 5-Methyltetrahydrofolate  (cytosol)
   KEGG R07168